A KEGG organism pathway
Organism: Pseudomonas sp. MPC6
Genes are placed on KEGG's reference pathway by orthology. The organism may not use every step.
Only part of this genome's gene assignments is listed here.

Genes:
atpA (ELQ88_02550): F-type H+/Na+-transporting ATPase subunit alpha [K02111; EC 7.1.2.2, 7.2.2.1]

Name of this pathway: Photosynthesis - Pseudomonas sp. MPC6
KEGG pathway psmp00195
Class: Metabolism > Energy metabolism

Photosynthesis in green plants and specialized bacteria is the process of utilizing light energy to synthesize organic compounds from carbon dioxide and water. It consists of the light dependent part (light reaction) and the light independent part (dark reaction, carbon fixation). The light reaction takes place in thylakoid, a membrane-bound compartment inside chloroplasts and cyanobacteria. The light energy is used by photosystems I and II to generate proton motive force and reducing power (NADPH or NADH). The proton motive force is used by ATP synthase to generate ATP, essentially in the same way as the mitochondrial respiratory chain. The supplies of ATP and NAD(P)H are then used to fix carbon dioxide.

Modules complete in this genome:
F-type ATPase, prokaryotes and chloroplasts (M00157)
